L-methionine biosynthesis II (plants) in an organism or community that the file does not name
Subsystem of filtered-Reactions.tbl (DriesClose/Validation-PaRMMoSaHN), a genome-scale metabolic model of an organism or community that the file does not name. It holds 19 reactions and 5 genes.

1. ATP:L-homoserine O-phosphotransferase (rxn01300_c0), EC 2.7.1.39
   ATP + L-Homoserine => H+ + ADP + O-Phospho-L-homoserine  (cytosol)
   Genes: KDHFCO_06980
   KEGG R01771; MetaNetX MNXR100737

2. O-phosphorylhomoserine:selenocysteine Se-(3-amino-3-carboxypropyl)transferase (rxn15500_c0), EC 2.5.1.48
   O-Phospho-L-homoserine + Selenocysteine => Phosphate + Selenocystathionine  (cytosol)
   Genes: KDHFCO_00490 or KDHFCO_09215 or KDHFCO_11355

3. Selenocystathionine L-homocysteine-lyase (deaminating) (rxn03379_c0), EC 4.4.1.13, 4.4.1.6, 4.4.1.8
   H2O + Selenocystathionine => Pyruvate + NH3 + Selenohomocysteine  (cytosol)
   Genes: KDHFCO_00490 or KDHFCO_09215
   KEGG R04941; MetaNetX MNXR104316

4. L-Cystine L-Cysteine-lyase (deaminating) (rxn01735_c0), EC 4.4.1.1, 4.2.1.15
   H2O + L-Cystine <=> Pyruvate + NH3 + Thiocysteine  (cytosol)
   Genes: KDHFCO_00490 or KDHFCO_09215 or KDHFCO_11355
   KEGG R02408; MetaNetX MNXR96943

5. 5-methyltetrahydropteroyltri-L-glutamate:L-selenohomocysteine Se-methyltransferase (rxn16206_c0), EC 2.1.1.14
   5-Methyltetrahydropteroyltri-L-glutamate + Selenohomocysteine <=> Tetrahydropteroyltri-L-glutamate + Selenomethionine  (cytosol)
   Genes: KDHFCO_06390

6. O-Acetylhomoserine succinate-lyase (adding cysteine) (rxn03382_c0), EC 2.5.1.48
   Selenocysteine + O-Acetylhomoserine <=> H+ + Acetate + Selenocystathionine  (cytosol)
   Genes: KDHFCO_00490 or KDHFCO_09215 or KDHFCO_11355

7. O-Acetyl-L-homoserine succinate-lyase (adding cysteine) (rxn02302_c0), EC 2.5.1.48
   O-Acetyl-L-homoserine + L-Cysteine <=> H+ + Acetate + Cystathionine  (cytosol)
   Genes: KDHFCO_00490 or KDHFCO_09215 or KDHFCO_11355

8. Cystathionine L-homocysteine-lyase (deaminating) (rxn00950_c0), EC 4.4.1.13, 4.4.1.6, 4.4.1.8
   H2O + Cystathionine => Pyruvate + NH3 + Homocysteine  (cytosol)
   Genes: KDHFCO_00490 or KDHFCO_09215

9. 5-Methyltetrahydropteroyltri-L-glutamate:L-homocysteine S-methyltransferase (rxn03052_c0), EC 2.1.1.14
   Homocysteine + 5-Methyltetrahydropteroyltri-L-glutamate => L-Methionine + Tetrahydropteroyltri-L-glutamate  (cytosol)
   Genes: KDHFCO_06390
   KEGG R04405; MetaNetX MNXR101555

10. O4-succinyl-L-homoserine:hydrogen sulfide S-(3-amino-3-carboxypropyl)transferase (rxn05957_c0), EC 2.5.1.48
   H2S + O-Succinyl-L-homoserine <=> Homocysteine + Succinate  (cytosol)
   Genes: KDHFCO_00490 or KDHFCO_09215 or KDHFCO_11355
   KEGG R01288; MetaNetX MNXR104382

11. O-Succinyl-L-homoserine succinate-lyase (adding cysteine) (rxn01816_c0), EC 2.5.1.48
   H+ + Cystathionine + Succinate <=> L-Cysteine + O-Succinyl-L-homoserine  (cytosol)
   Genes: KDHFCO_00490 or KDHFCO_09215 or KDHFCO_11355
   KEGG R02508; MetaNetX MNXR107552

12. L-Cysteine hydrogen-sulfide-lyase (deaminating; pyruvate-forming) (rxn00566_c0), EC 4.4.1.1, 4.2.1.15
   H2O + L-Cysteine => H+ + Pyruvate + NH3 + H2S  (cytosol)
   Genes: KDHFCO_00490 or KDHFCO_09215 or KDHFCO_11355
   KEGG R00782; MetaNetX MNXR96994

13. O-Succinyl-L-homoserine succinate-lyase (adding cysteine) (rxn15395_c0), EC 2.5.1.48
   L-Cysteine + O-Succinyl-L-homoserine <=> H+ + Succinate + (2R)-2-azaniumyl-4-{[(2R)-2-azaniumyl-2-carboxylatoethyl]sulfanyl}butanoate  (cytosol)
   Genes: KDHFCO_00490 or KDHFCO_09215 or KDHFCO_11355

14. O4-succinyl-L-homoserine:L-selenocysteine Se-(3-amino-3-carboxypropyl)transferase (rxn03383_c0), EC 2.5.1.48
   Selenocysteine + O-Succinylhomoserine <=> H+ + Succinate + Selenocystathionine  (cytosol)
   Genes: KDHFCO_00490 or KDHFCO_09215 or KDHFCO_11355

15. O-phosphorylhomoserine:selenocysteine Se-(3-amino-3-carboxypropyl)transferase (rxn06820_c0), EC 2.5.1.48
   Selenocysteine + O-Phosphorylhomoserine <=> Phosphate + H+ + Selenocystathionine  (cytosol)
   Genes: KDHFCO_00490 or KDHFCO_09215 or KDHFCO_11355
   KEGG R04944; MetaNetX MNXR109239

16. L-cystathionine L-homocysteine-lyase (deaminating; pyruvate-forming) (rxn15166_c0), EC 4.4.1.13, 4.4.1.6, 4.4.1.8
   H2O + (2R)-2-azaniumyl-4-{[(2R)-2-azaniumyl-2-carboxylatoethyl]sulfanyl}butanoate => Pyruvate + NH3 + Homocysteine  (cytosol)
   Genes: KDHFCO_00490 or KDHFCO_09215

17. O-succinylhomoserine lyase (methanethiol) (rxn09948_c0), EC 2.5.1.48
   MTTL + O-Succinyl-L-homoserine => H+ + L-Methionine + Succinate  (cytosol)
   Genes: KDHFCO_00490 or KDHFCO_09215 or KDHFCO_11355

18. S-Alkyl-L-cysteine alkylthiol-lyase (deaminating) (rxn06282_c0), EC 4.4.1.13, 4.4.1.6, 4.4.1.8
   H2O + H+ + S-Alkyl-L-cysteine => Pyruvate + NH3 + Alkyl thiol  (cytosol)
   Genes: KDHFCO_00490 or KDHFCO_09215
   KEGG R02953; MetaNetX MNXR107849

19. RS-CH2-CH(NH3+)COO- thiol-lyase (deaminating) (rxn06404_c0), EC 4.4.1.13, 4.4.1.6, 4.4.1.8
   H2O + H+ + S-Aryl-L-cysteine => Pyruvate + NH3 + RSH  (cytosol)
   Genes: KDHFCO_00490 or KDHFCO_09215
   KEGG R03528; MetaNetX MNXR108231